AGORA2 Campylobacter coli 80352: Citric acid cycle
Organism: Campylobacter coli 80352
21 reactions and 22 genes.

1. succinate dehyrdogenase (SUCD4), EC 1.3.99.1
   FADH2 + Ubiquinone-8 <=> FAD + Ubiquinol-8  (cytosol)
   Genes: CCO14_RS01480 and CCO14_RS01475

2. aconitase (half-reaction A, Citrate hydro-lyase) (ACONTa), EC 4.2.1.3
   Citrate <=> cis-Aconitate + H2O  (cytosol)
   Genes: CCO14_RS03085

3. aconitase (half-reaction B, Isocitrate hydro-lyase) (ACONTb), EC 4.2.1.3
   cis-Aconitate + H2O <=> Isocitrate  (cytosol)
   Genes: CCO14_RS03085

4. Isocitrate Dehydrogenase (NADP) (ICDHy), EC 1.1.1.42
   Isocitrate + NADP+ => 2-Oxoglutarate + CO2 + NADPH  (cytosol)

5. 2-oxoglutarate synthase (rev) (OOR2r), EC 1.2.7.3
   CO2 + Reduced ferredoxin + Succinyl-CoA <=> 2-Oxoglutarate + CoA + Oxidized ferredoxin + H+  (cytosol)
   Genes: CCO14_RS03840 or CCO14_RS03850 or CCO14_RS03845 or CCO14_RS03835

6. Citrate Lyase (CITL), EC 4.1.3.6
   Citrate => Acetate + Oxaloacetate  (cytosol)
   Genes: CCO14_RS04970

7. citrate synthase (CS), EC 2.3.3.1, 2.3.3.16, 2.3.3.3
   Acetyl-CoA + H2O + Oxaloacetate => Citrate + CoA + H+  (cytosol)

8. Oxaloacetate synthase, reversible (OAASr), EC 2.3.3.1, 2.3.3.3, 4.1.3.7
   Citrate + CoA + H+ <=> Acetyl-CoA + H2O + Oxaloacetate  (cytosol)
   Genes: CCO14_RS01295 or (WP_002779364.1 or CCO14_RS01095)

9. Malate Dehydrogenase (MDH), EC 1.1.1.299, 1.1.1.37
   L-malate + NAD+ <=> H+ + NADH + Oxaloacetate  (cytosol)
   Genes: (CCO14_RS03820 or FOC43_RS01120 [WP_002782010.1] or FOC43_RS04785 [WP_002776081.1]) or (FOC43_RS01120 [WP_002782010.1] or FOC43_RS04785 [WP_002776081.1] or CCO14_RS03820)

10. ITP oxaloacetate carboxy lyase adding ITP phosphoenolpyruvate forming, irreversible (OAACLi)
   ITP(3-) + Oxaloacetate => CO2 + IDP(3-) + Phosphoenolpyruvate  (cytosol)
   Genes: CCO14_RS08660

11. phosphoenolpyruvate carboxykinase (PPCKr), EC 4.1.1.49
   ATP + Oxaloacetate <=> ADP + CO2 + Phosphoenolpyruvate  (cytosol)
   Genes: CCO14_RS08410

12. fumarate reductase (FRD2), EC 1.3.99.1
   Fumarate + Menaquinol 8 => Menaquinone 8 + Succinate  (cytosol)
   Genes: CCO14_RS01480 or unknown genes and FOC43_RS05420 [WP_002783123.1] and unknown genes or (CCO14_RS01475 and CCO14_RS01480)

13. Malate dehydrogenase (menaquinone 8 as acceptor) (MDH3), EC 1.1.5.4
   L-malate + Menaquinone 8 => Menaquinol 8 + Oxaloacetate  (cytosol)
   Genes: FOC43_RS05500 [WP_002778331.1] or CCO14_RS01560

14. succinate dehydrogenase (SUCD1), EC 1.3.5.2
   FAD + Succinate <=> FADH2 + Fumarate  (cytosol)
   Genes: (CCO14_RS01480 and unknown gene and CCO14_RS01475) or FOC43_RS05420 [WP_002783123.1]

15. fumarate reductase (FRD3), EC 1.3.99.1
   2-Demethylmenaquinol 8 + Fumarate => 2-Demethylmenaquinone 8 + Succinate  (cytosol)
   Genes: CCO14_RS01480 or unknown genes and FOC43_RS05420 [WP_002783123.1] and unknown genes or (CCO14_RS01480 and CCO14_RS01475)

16. succinate dehydrogenase (irreversible) (SUCDi), EC 1.3.5.2
   Ubiquinone-8 + Succinate => Fumarate + Ubiquinol-8  (cytosol)
   Genes: CCO14_RS01480 or unknown genes and FOC43_RS05420 [WP_002783123.1] and unknown genes or (CCO14_RS01475 and CCO14_RS01480)

17. fumarate reductase (FRD7), EC 1.3.99.1
   Fumarate + Ubiquinol-8 => Ubiquinone-8 + Succinate  (cytosol)

18. succinyl-CoA synthetase (ADP-forming) (SUCOAS), EC 6.2.1.5
   ATP + CoA + Succinate <=> ADP + phosphate + Succinyl-CoA  (cytosol)
   Genes: CCO14_RS03830 and CCO14_RS03825

19. Fumarase (FUM), EC 4.2.1.2
   Fumarate + H2O <=> L-malate  (cytosol)
   Genes: CCO14_RS03475

20. (S)-Malate:FAD oxidoreductase, irreversible (MALFADOi)
   FAD + L-malate => FADH2 + Oxaloacetate  (cytosol)
   Genes: FOC43_RS05500 [WP_002778331.1] or CCO14_RS01560

21. Malate dehydrogenase (ubiquinone 8 as acceptor) (MDH2), EC 1.1.5.4
   L-malate + Ubiquinone-8 => Oxaloacetate + Ubiquinol-8  (cytosol)
   Genes: CCO14_RS01560 or FOC43_RS05500 [WP_002778331.1]

Genes: CCO14_RS03085, CCO14_RS04970, CCO14_RS01480, FOC43_RS05420, CCO14_RS01475, CCO14_RS03475, FOC43_RS05500, CCO14_RS01560, CCO14_RS03820, FOC43_RS01120, FOC43_RS04785, CCO14_RS08660, CCO14_RS01295, WP_002779364.1, CCO14_RS01095, CCO14_RS03840, CCO14_RS03850, CCO14_RS03845, CCO14_RS03835, CCO14_RS08410, CCO14_RS03830, CCO14_RS03825